Sulfoquinovose metabolism - Leptolyngbya sp. IPPAS B-1204
KEGG pathway lepi00566
Organism: Leptolyngbya sp. IPPAS B-1204 (Prokaryotes > Bacteria > Cyanobacteriota > Leptolyngbya)
Projected from a reference pathway through KEGG orthologs, so not all of it need apply to this organism.
Only part of this genome's gene assignments is listed here.

## Sulfoquinovosyldiacylglycerol (SQDG) biosynthesis, glucose-1P => SQDG (module M01048, partly present)
1. D-Glucose 1-phosphate => UDP-glucose. UTP + D-Glucose 1-phosphate <=> Diphosphate + UDP-glucose (R00289, EC 2.7.7.9). Catalysed by UTP---glucose-1-phosphate uridylyltransferase: EDM05_59740.
2. UDP-glucose => UDP-6-sulfoquinovose. UDP-glucose + Sulfite <=> UDP-6-sulfoquinovose + H2O (R05775, EC 3.13.1.1). Catalysed by UDP-sulfoquinovose synthase: EDM05_053960.
3. UDP-6-sulfoquinovose + 1,2-Diacyl-sn-glycerol => Sulfoquinovosyldiacylglycerol. Reaction R06867.
